One subsystem of AGORA2 Escherichia coli PA9, a genome-scale metabolic model of Escherichia coli PA9, version 2.01: 14 reactions and 15 genes.

reaction | equation | compartment | EC | gene rule | PMID
5aizc decarboxylase | 5-amino-1-(5-phospho-D-ribosyl)imidazole-4-carboxylate + proton → 5-amino-1-(5-phospho-D-ribosyl)imidazole + Carbon dioxide | cytosol | 4.1.1.21 | (ECPA9_RS21755 and ECPA9_RS21750) or ECPA9_RS21755 or ECPA9_RS21750 | -
Adenosine Deaminase | Adenosine + Water + proton → Inosine + Ammonium | cytosol | 3.5.4.4 | ECPA9_RS14540 | -
Purine-Nucleoside Phosphorylase (Inosine) | Inosine + hydrogenphosphate ⇌ Hypoxanthine + alpha-D-Ribose 1-phosphate | cytosol | 2.4.2.1, 2.4.2.15 | ECPA9_RS24540 | -
Purine-Nucleoside Phosphorylase (Deoxyinosine) | Deoxyinosine + hydrogenphosphate ⇌ 2-Deoxy-D-ribose 1-phosphate + Hypoxanthine | cytosol | 2.4.2.1, 2.4.2.4 | ECPA9_RS24540 | -
Purine-Nucleoside Phosphorylase (Deoxyadenosine) | 2-deoxyadenosine + hydrogenphosphate ⇌ 2-Deoxy-D-ribose 1-phosphate + Adenine | cytosol | 2.4.2.1 | ECPA9_RS24540 | -
Purine-Nucleoside Phosphorylase (Deoxyguanosine) | Deoxyguanosine + hydrogenphosphate ⇌ 2-Deoxy-D-ribose 1-phosphate + Guanine | cytosol | 2.4.2.1, 2.4.2.4 | ECPA9_RS24540 | -
Guanine Deaminase | Guanine + Water + proton → Ammonium + Xanthine | cytosol | 3.5.4.3 | ECPA9_RS07400 | -
Xanthine phosphoribosyltransferase, reversible | Diphosphate + Xanthosine 5-phosphate ⇌ 5-Phospho-alpha-D-ribose 1-diphosphate + Xanthine | cytosol | 2.4.2.22, 2.4.2.8 | ECPA9_RS23860 or ECPA9_RS23160 | -
Xanthine:NAD+ Oxidoreductase | Water + Nicotinamide adenine dinucleotide + Xanthine → proton + Nicotinamide adenine dinucleotide - reduced + Urate | cytosol | 1.17.1.4 | ECPA9_RS22965 or (ECPA9_RS07480 and ECPA9_RS07475 and ECPA9_RS07470) | -
Purine-Nucleoside Phosphorylase (Guanosine) | Guanosine + hydrogenphosphate ⇌ Guanine + alpha-D-Ribose 1-phosphate | cytosol | 2.4.2.1, 2.4.2.15 | ECPA9_RS24540 | -
adenosine hydrolase | Adenosine + Water → Adenine + D-ribose | cytosol | 3.2.2.8 | ECPA9_RS24325 or ECPA9_RS11040 | -
5-Nucleotidase (IMP) | Water + IMP → Inosine + hydrogenphosphate | cytosol | 3.1.3.5, 3.1.3.99 | ECPA9_RS21970 | -
ureidoglycolate dehydrogenase | Nicotinamide adenine dinucleotide + (-)-Ureidoglycolate → proton + Nicotinamide adenine dinucleotide - reduced + Oxalureate | cytosol | 1.1.1.154 | ECPA9_RS21775 | -
(S)-urdglyc[c]:nad[c]P+ oxidoreductase | Nicotinamide adenine dinucleotide phosphate + (-)-Ureidoglycolate ⇌ proton + Nicotinamide adenine dinucleotide phosphate - reduced + Oxalureate | cytosol | 1.1.1.154 | ECPA9_RS21775 | -

Genes: ECPA9_RS21755, ECPA9_RS21750, ECPA9_RS14540, ECPA9_RS24325, ECPA9_RS11040, ECPA9_RS07400, ECPA9_RS21970, ECPA9_RS24540, ECPA9_RS21775, ECPA9_RS23860, ECPA9_RS23160, ECPA9_RS22965, ECPA9_RS07480, ECPA9_RS07475, ECPA9_RS07470

Subsystem: Purine catabolism